Pantothenate and CoA biosynthesis in Hahella chejuensis KCTC 2396
Subsystem of KBase model GCF_000012985.1, a genome-scale metabolic model of Hahella chejuensis KCTC 2396. It holds 11 reactions and 11 genes.
The model file names no subsystems; reactions are grouped by the subsystem or pathway that their identifiers have in BiGG, VMH, KEGG or MetaCyc, so a group may be only a fragment of its pathway.

- H2O + ACP <-> 2 H+ + Phosphopantetheine + apo-ACP in the cytosol. [Acyl-carrier-protein] 4'-pantetheine-phosphohydrolase (EC 3.1.4.14), encoded by HCH_RS03045.
- ATP + Phosphopantetheine <-> PPi + Dephospho-CoA in the cytosol. ATP:pantetheine-4'-phosphate adenylyltransferase (EC 2.7.7.3), encoded by HCH_RS04565.
- ATP + Dephospho-CoA -> ADP + CoA + H+ in the cytosol. ATP:dephospho-CoA 3'-phosphotransferase (EC 2.7.1.24), encoded by HCH_RS23720.
- ATP + PAN <-> ADP + H+ + 4-phosphopantothenate in the cytosol. ATP:pantothenate 4'-phosphotransferase (EC 2.7.1.33), encoded by HCH_RS28065.
- CTP + L-Cysteine + 4-phosphopantothenate -> PPi + CMP + 2 H+ + (R)-4'-Phosphopantothenoyl-L-cysteine in the cytosol. (R)-4'-Phosphopantothenate:L-cysteine ligase (EC 6.3.2.5), encoded by HCH_RS04615.
- H+ + (R)-4'-Phosphopantothenoyl-L-cysteine -> CO2 + Phosphopantetheine in the cytosol. N-[(R)-4'-Phosphopantothenoyl]-L-cysteine carboxy-lyase (EC 4.1.1.36), encoded by HCH_RS04615.
- ATP + L-Cysteine + 4-phosphopantothenate -> PPi + AMP + 2 H+ + (R)-4'-Phosphopantothenoyl-L-cysteine in the cytosol. (R)-4'-Phosphopantothenate:L-cysteine ligase (EC 6.3.2.5, 6.3.2.51), encoded by HCH_RS04615.
- NADP + Pantoate <-> NADPH + H+ + 2-Dehydropantoate in the cytosol. (R)-Pantoate:NADP+ 2-oxidoreductase (EC 1.1.1.169), encoded by HCH_RS26585 or (HCH_RS08735 and HCH_RS02270).
- H2O + 3-Methyl-2-oxobutanoate + 5-10-Methylenetetrahydrofolate <-> Tetrahydrofolate + 2-Dehydropantoate in the cytosol. 5,10-Methylenetetrahydrofolate:3-methyl-2-oxobutanoate hydroxymethyltransferase (EC 2.1.2.11), encoded by HCH_RS03665 and HCH_RS28240.
- NADPH + H+ + ALCTT <-> NADP + 2,3-Dihydroxy-isovalerate in the cytosol. 2,3-Dihydroxy-3-methylbutanoate:NADP+ oxidoreductase (isomerizing) (EC 1.1.1.86), encoded by HCH_RS26585.
- 2,3-Dihydroxy-isovalerate -> H2O + 3-Methyl-2-oxobutanoate in the cytosol. 2,3-Dihydroxy-3-methylbutanoate hydro-lyase (EC 4.2.1.9), encoded by HCH_RS26260.